Butanoate metabolism in Ruminococcus bicirculans (metagenomic species pangenome msp_0013)
Subsystem of Gut microbiome atlas model msp_0013, a genome-scale metabolic model of Ruminococcus bicirculans (metagenomic species pangenome msp_0013). It holds 12 reactions.
The model file names no subsystems; reactions are grouped by the subsystem or pathway that their identifiers have in BiGG, VMH, KEGG or MetaCyc, so a group may be only a fragment of its pathway.

1. butyraldehyde:NAD+ oxidoreductase (CoA-acetylating) (rxn00869), EC 1.2.1.10, 1.2.1.57
   NAD + CoA + Butanal → NADH + H+ + Butyryl-CoA  (cytosol)

2. Butanoyl-CoA:acetate CoA-transferase (rxn00875), EC 2.8.3.8
   Acetate + Butyryl-CoA → Acetyl-CoA + Butyrate  (cytosol)

3. (E)-Glutaconate CoA-transferase (rxn02810), EC 2.8.3.12
   Acetyl-CoA + 2-Hydroxyglutarate ⇌ Acetate + 2-Hydroxyglutaryl-CoA  (cytosol)

4. acetyl-CoA: 4-hydroxybutanoate CoA transferase (rxn03641), EC 2.8.3.-
   Acetyl-CoA + 4-Hydroxybutanoate ⇌ Acetate + 4-Hydroxybutyryl-CoA  (cytosol)

5. 4-hydroxybutyryl-CoA dehydratase (rxn03642), EC 4.2.1.120
   4-Hydroxybutyryl-CoA ⇌ H2O + 3-Butenoyl-CoA  (cytosol)

6. Vinylacetyl-CoA delta3-delta2-isomerase (rxn02171), EC 5.3.3.3
   3-Butenoyl-CoA ⇌ Crotonyl-CoA  (cytosol)

7. 4-Hydroxybutanoate:NAD+ oxidoreductase (rxn01201), EC 1.1.1.61
   NADH + H+ + 4-Oxobutanoate → NAD + 4-Hydroxybutanoate  (cytosol)

8. ATP:butyrate 1-phosphotransferase (rxn01236), EC 2.7.2.7
   ADP + Butanoylphosphate → ATP + H+ + Butyrate  (cytosol)

9. (S,S)-Butane-2,3-diol:NAD+ oxidoreductase (rxn01686), EC 1.1.1.76
   NADH + H+ + ACTN → NAD + (S,S)-2,3-Butanediol  (cytosol)

10. rxn02527, EC 1.1.1.-
   NADH + H+ + Butanal → NAD + n-Butanol  (cytosol)

11. rxn02528, EC 1.1.1.-
   NADPH + H+ + Butanal ⇌ NADP + n-Butanol  (cytosol)

12. 3-Butyn-1-al:NAD+ oxidoreductase (rxn03468), EC 1.2.1.3
   H2O + NAD + 3-Butyn-1-al → NADH + 2 H+ + 3-Butynoate  (cytosol)